EMBL GEMs Brevibacillus agri 5 2: Aromatic Compounds Degradation, B Ketoadipate pathway
Organism: Brevibacillus agri 5 2
5 reactions and 3 genes.
The model file names no subsystems; reactions are grouped by the subsystem or pathway that their identifiers have in BiGG, VMH, KEGG or MetaCyc, so a group may be only a fragment of its pathway.

- O2 + Catechol → 2 H+ + Cis,cis-Muconate in the cytosol. Catechol 1,2-dioxygenase; (EC 1.13.11.1), no gene assigned.
- H+ + Cis,cis-Muconate ⇌ Mucolactone in the cytosol. Muconate cycloisomerase (EC 5.5.1.1), encoded by WP_025843819.1.
- Mucolactone ⇌ 5-Oxo-4,5-dihydrofuran-2-acetate in the cytosol. Mucolactone isomerase (EC 5.3.3.4), no gene assigned.
- H2O + 5-Oxo-4,5-dihydrofuran-2-acetate → H+ + 3-Oxoadipate in the cytosol. 3-oxoadipate enol-lactone hydrolase (EC 3.1.1.24), encoded by BA6348_RS09040 [WP_007785927_1] or BA6348_RS06060 [WP_007785999_1].
- Succinyl-CoA + 3-Oxoadipate → 3-Oxoadipyl-CoA + Succinate in the cytosol. 3-oxoadipate CoA-transferase (EC 2.8.3.6), no gene assigned.

Genes: WP_025843819.1, BA6348_RS09040, BA6348_RS06060